Reactions with no subsystem in an organism or community that the file does not name (part 5 of 26)
Subsystem of ViNE (diCenzo-GC/ViNE_Reconstruction), a genome-scale metabolic model of an organism or community that the file does not name. It holds 4400 reactions and 2880 genes.

- BacteroidIId_cpd00026 + BacteroidIId_cpdEPSi7 <-> BacteroidIId_cpd00067 + BacteroidIId_cpd00014 + BacteroidIId_cpdEPSi8 in the cytosol. EPSI Glucosyltransferase 6, encoded by BacteroidIId_smb21690.
- BacteroidIId_cpd00026 + BacteroidIId_cpdEPSi9 <-> BacteroidIId_cpd00067 + BacteroidIId_cpd00014 + BacteroidIId_cpdEPSi10 in the cytosol. EPSI Glucosyltransferase 7, encoded by BacteroidIId_Unknown_6.
- 2 BacteroidIId_cpd00037 <-> 2 BacteroidIId_cpd00067 + 2 BacteroidIId_cpd00014 + BacteroidIId_cpdNFIM2 in the cytosol. N-acetylglucosaminyltransferase  disaccharide, encoded by BacteroidIId_sma0866.
- BacteroidIId_cpd00037 + BacteroidIId_cpdNFIM2 <-> BacteroidIId_cpd00067 + BacteroidIId_cpd00014 + BacteroidIId_cpdNFIM3 in the cytosol. N-acetylglucosaminyltransferase  trisaccharide, encoded by BacteroidIId_sma0866.
- BacteroidIId_cpd00037 + BacteroidIId_cpdNFIM3 <-> BacteroidIId_cpd00067 + BacteroidIId_cpd00014 + BacteroidIId_cpdNFIM4 in the cytosol. N-acetylglucosaminyltransferase  tetrasaccharide, encoded by BacteroidIId_sma0866.
- BacteroidIId_cpd00067 + BacteroidIId_cpd11421 + BacteroidIId_cpd00014 -> BacteroidIId_cpd00001 + BacteroidIId_cpd11420 + BacteroidIId_cpd00978 in the cytosol. Ribonucleotide reductase: UDP, encoded by BacteroidIId_smc01237.
- BacteroidIId_cpd00001 + BacteroidIId_cpd00053 + BacteroidIId_cpd00103 -> BacteroidIId_cpd00023 + BacteroidIId_cpd00012 + BacteroidIId_cpd01982 in the cytosol. Amidophosphoribosyltransferase, encoded by BacteroidIId_smc00554.
- BacteroidIId_cpd00072 + BacteroidIId_cpd00012 <-> BacteroidIId_cpd00067 + BacteroidIId_cpd00009 + BacteroidIId_cpd00290 in the cytosol. Pyrophosphate D fructose 6 phosphate 1 phosphotransferase, encoded by BacteroidIId_smc01852.
- BacteroidIId_cpd00001 + BacteroidIId_cpd00061 + BacteroidIId_cpdEPSi10 <-> BacteroidIId_cpd00067 + BacteroidIId_cpd00009 + BacteroidIId_cpdEPSi11 in the cytosol. EPS1 Pyruvyltransferase, encoded by BacteroidIId_smb20949.
- BacteroidIId_cpd00006 + BacteroidIId_cpd02113 <-> BacteroidIId_cpd00005 + BacteroidIId_cpd00067 + BacteroidIId_cpd00522 in the cytosol. dTDP-4-dehydrorhamnose reductase, encoded by BacteroidIId_smb21327.
- BacteroidIId_cpd00067 + BacteroidIId_cpd00031 + BacteroidIId_cpd00485 <-> BacteroidIId_cpd00009 + BacteroidIId_cpd00083 in the cytosol. Mannose-1-phosphate guanylyltransferase, encoded by BacteroidIId_smb21082.
- 2.36 BacteroidIId_cpd00026 + 0.12 BacteroidIId_cpd02546 + BacteroidIId_cpdLipAg + 0.36 BacteroidIId_cpdLPS3 + 0.38 BacteroidIId_cpd00043 + 0.53 BacteroidIId_cpd00083 + 1.08 BacteroidIId_cpd00144 + 0.05 BacteroidIId_cpd00163 + 2.12 BacteroidIId_cpd00472 -> 6.64 BacteroidIId_cpd00067 + 0.36 BacteroidIId_cpd00001 + 0.53 BacteroidIId_cpd00031 + 5.99 BacteroidIId_cpd00014 + 0.12 BacteroidIId_cpd00046 + BacteroidIId_cpdLipAco in the cytosol. Addition of the rest of the core oligosaccharide to lipid A, encoded by BacteroidIId_smc01222 and BacteroidIId_smc01221 and BacteroidIId_smc01220 and BacteroidIId_smc01219.
- BacteroidIId_cpd00387 + BacteroidIId_cpd15302 <-> BacteroidIId_cpd00067 + BacteroidIId_cpd00008 + BacteroidIId_cpd00155 in the cytosol. Glycogen synthase, encoded by BacteroidIId_smc03924 and BacteroidIId_smc03922.
- BacteroidIId_cpd00006 + BacteroidIId_cpd02234 <-> BacteroidIId_cpd00005 + BacteroidIId_cpd00067 + BacteroidIId_cpd00279 in the cytosol. Acetoacetyl-CoA reductase, encoded by BacteroidIId_smc03878.
- BacteroidIId_cpd00006 + BacteroidIId_cpd00408 <-> BacteroidIId_cpd00005 + BacteroidIId_cpd00067 + BacteroidIId_cpd00712 in the cytosol. 2-ketopantoic acid reductase, encoded by BacteroidIId_Unknown_8.
- BacteroidIId_cpd00002 + BacteroidIId_cpd00644 <-> BacteroidIId_cpd00067 + BacteroidIId_cpd00008 + BacteroidIId_cpd02201 in the cytosol. Type I pantothenate kinase, encoded by BacteroidIId_smc02567.
- BacteroidIId_cpd00067 + BacteroidIId_cpd02666 -> BacteroidIId_cpd00011 + BacteroidIId_cpd00834 in the cytosol. Phosphopantothenoylcysteine decarboxylase, encoded by BacteroidIId_smc01161.
- 2 BacteroidIId_cpd00067 + BacteroidIId_cpd00103 + BacteroidIId_cpd02333 -> BacteroidIId_cpd00011 + BacteroidIId_cpd00012 + BacteroidIId_cpd00873 in the cytosol. Nicotinate-nucleotide pyrophosphorylase, encoded by BacteroidIId_smc02598.
- BacteroidIId_cpd00067 [cytosol] + BacteroidIId_cpd00012 [cytosol] -> BacteroidIId_cpd00067 [compartment p] + BacteroidIId_cpd00012 [extracellular space]. biphosphate ABC transporter permease protein, encoded by BacteroidIId_smc02861.
- 0.25 NoduleIId_ATP[C] [C] + BacteroidIId_cpd00012 [extracellular space] -> 0.25 NoduleIId_PROTON[C] [C] + 0.25 NoduleIId_Pi[C] [C] + 0.25 NoduleIId_ADP[C] [C] + NoduleIId_PPI[C] [C]. EXCT rev MNXM11, no gene assigned.
- NoduleIId_WATER[C] + NoduleIId_PPI[C] -> NoduleIId_PROTON[C] + 2 NoduleIId_Pi[C] in the C. inorganic diphosphatase, encoded by NoduleIId_MtrunA17Chr2g0280151 or NoduleIId_MtrunA17Chr1g0182331 or NoduleIId_MtrunA17Chr4g0064741.
- NoduleIId_Pi[C] [C] + NoduleIId_PROTON[H] [H] + NoduleIId_PHOSPHO-ENOL-PYRUVATE[H] [H] <-> NoduleIId_PROTON[C] [C] + NoduleIId_Pi[H] [H] + NoduleIId_PHOSPHO-ENOL-PYRUVATE[C] [C]. THC PEP Pi, no gene assigned.
- NoduleIId_PROTON[H] [H] + NoduleIId_PYRUVATE[H] [H] <-> NoduleIId_PROTON[C] [C] + NoduleIId_PYRUVATE[C] [C]. THC PYRUVATE, no gene assigned.
- 2 NoduleIId_PROTON[H] [H] + NoduleIId_Pi[H] [H] <-> 2 NoduleIId_PROTON[C] [C] + NoduleIId_Pi[C] [C]. THC Pi H+, no gene assigned.
- 2 NoduleIId_PROTON[H] [H] + NoduleIId_SULFATE[H] [H] <-> 2 NoduleIId_PROTON[C] [C] + NoduleIId_SULFATE[C] [C]. THC SO4, no gene assigned.
- NoduleIId_PROTON[H] [H] + NoduleIId STEARIC ACID[H] [H] <-> NoduleIId_PROTON[C] [C] + NoduleIId STEARIC ACID[C] [C]. THC STEARIC ACID, no gene assigned.
- 2 NoduleIId_PROTON[H] [H] + NoduleIId_THF[H] [H] <-> 2 NoduleIId_PROTON[C] [C] + NoduleIId_THF[C] [C]. THC THF, no gene assigned.
- NoduleIId_PROTON[C] [C] + NoduleIId_THIAMINE[H] [H] <-> NoduleIId_PROTON[H] [H] + NoduleIId_THIAMINE[C] [C]. THC THIAMINE, no gene assigned.
- 4 NoduleIId_PROTON[H] [H] + NoduleIId_UTP[H] [H] <-> 4 NoduleIId_PROTON[C] [C] + NoduleIId_UTP[C] [C]. THC UTP, no gene assigned.
- NoduleIId_PROTON[C] [C] + NoduleIId_L-CITRULLINE[C] [C] + NoduleIId_LYS[M] [M] <-> NoduleIId_LYS[C] [C] + NoduleIId_PROTON[M] [M] + NoduleIId_L-CITRULLINE[M] [M]. TMC LYS CITRULLINE, no gene assigned.
- NoduleIId_PROTON[C] [C] + NoduleIId_CIS-ACONITATE[C] [C] + NoduleIId_MAL[M] [M] <-> NoduleIId_MAL[C] [C] + NoduleIId_PROTON[M] [M] + NoduleIId_CIS-ACONITATE[M] [M]. TMC MAL ACONITATE, no gene assigned.
- NoduleIId_PROTON[C] [C] + NoduleIId_CIS-ACONITATE[C] [C] + NoduleIId OXALACETIC ACID[M] [M] <-> NoduleIId OXALACETIC ACID[C] [C] + NoduleIId_PROTON[M] [M] + NoduleIId_CIS-ACONITATE[M] [M]. TMC OAA ACONITATE, no gene assigned.
- NoduleIId_PROTON[C] [C] + NoduleIId_L-CITRULLINE[C] [C] + NoduleIId_L-ORNITHINE[M] [M] <-> NoduleIId_PROTON[M] [M] + NoduleIId_L-CITRULLINE[M] [M] + NoduleIId_L-ORNITHINE[C] [C]. TMC ORNITHINE CITRULLINE, no gene assigned.
- NoduleIId_PROTON[M] [M] + NoduleIId_PYRUVATE[M] [M] <-> NoduleIId_PROTON[C] [C] + NoduleIId_PYRUVATE[C] [C]. TMC PYRUVATE H+, no gene assigned.
- 2 NoduleIId_PROTON[M] [M] + NoduleIId_Pi[M] [M] <-> 2 NoduleIId_PROTON[C] [C] + NoduleIId_Pi[C] [C]. TMC Pi H+, no gene assigned.
- NoduleIId_PROTON[C] [C] + NoduleIId_CIS-ACONITATE[C] [C] + NoduleIId_SUC[M] [M] <-> NoduleIId_PROTON[M] [M] + NoduleIId_CIS-ACONITATE[M] [M] + NoduleIId_SUC[C] [C]. TMC SUC ACONITATE, no gene assigned.
- 2 NoduleIId_PROTON[M] [M] + NoduleIId_THF[M] [M] <-> 2 NoduleIId_PROTON[C] [C] + NoduleIId_THF[C] [C]. TMC THF, no gene assigned.
- 2 NoduleIId_PROTON[X] [compartment X] + NoduleIId_2-KETOGLUTARATE[X] [compartment X] <-> 2 NoduleIId_PROTON[C] [C] + NoduleIId_2-KETOGLUTARATE[C] [C]. TXC 2-KETOGLUTARATE, no gene assigned.
- NoduleIId_PROTON[X] [compartment X] + NoduleIId_GLT[X] [compartment X] <-> NoduleIId_PROTON[C] [C] + NoduleIId_GLT[C] [C]. TXC GLT, no gene assigned.
- NoduleIId_PROTON[X] [compartment X] + NoduleIId_L-ASPARTATE[X] [compartment X] <-> NoduleIId_PROTON[C] [C] + NoduleIId_L-ASPARTATE[C] [C]. TXC L-ASPARTATE, no gene assigned.
- 2 NoduleIId_PROTON[X] [compartment X] + NoduleIId OXALACETIC ACID[X] [compartment X] <-> 2 NoduleIId_PROTON[C] [C] + NoduleIId OXALACETIC ACID[C] [C]. TXC OAA, no gene assigned.
- NoduleIId_ATP[C] + NoduleIId_N-ACETYL-D-GLUCOSAMINE[C] <-> NoduleIId_PROTON[C] + NoduleIId_ADP[C] + NoduleIId_N-ACETYL-D-GLUCOSAMINE-6-P[C] in the C. N-acetylglucosamine kinase, encoded by NoduleIId_MtrunA17Chr5g0442201.
- NoduleIId_PROTON[C] + NoduleIId_NADP[C] + 2 NoduleIId_FE+2[C] <-> NoduleIId_NADPH[C] + 2 NoduleIId_FE+3[C] in the C. ferric-chelate reductase (NADPH), encoded by NoduleIId_Medtr7g037970.1.
- 0.25 NoduleIId_ATP[C] [C] + NoduleIId_FE+3[C] [C] -> 0.25 NoduleIId_PROTON[C] [C] + 0.25 NoduleIId_Pi[C] [C] + 0.25 NoduleIId_ADP[C] [C] + BacteroidIId_cpd10516 [extracellular space]. EXCT for MNXM196, no gene assigned.
- BacteroidIId_cpd00001 [cytosol] + BacteroidIId_cpd00002 [cytosol] + BacteroidIId_cpd10516 [extracellular space] + 2 BacteroidIId_cpd00137 [extracellular space] -> BacteroidIId_cpd00067 [cytosol] + BacteroidIId_cpd00009 [cytosol] + BacteroidIId_cpd00008 [cytosol] + 2 BacteroidIId_cpd00137 [cytosol] + BacteroidIId_cpd10516 [cytosol]. iron III dicitrate transport via ABC system, encoded by BacteroidIId_smb21430.
- BacteroidIId_cpd00137 <-> BacteroidIId_cpd00032 + BacteroidIId_cpd00029 in the cytosol. Citrate oxaloacetate lyase pro 3S CH2COO acetate, encoded by BacteroidIId_smc03793.
- BacteroidIId_cpd00001 + BacteroidIId_cpd02886 <-> BacteroidIId_cpd00029 + BacteroidIId_cpd03584 in the cytosol. UDP-3-O-[3-hydroxymyristoyl] N-acetylglucosamine deacetylase, encoded by BacteroidIId_smc01875.
- BacteroidIId_cpd00001 + BacteroidIId_cpd00293 <-> BacteroidIId_cpd00029 + BacteroidIId_cpd00288 in the cytosol. N-Acetyl-D-glucosamine-6-phosphate amidohydrolase, encoded by BacteroidIId_smc02878.
- BacteroidIId_cpd00001 + BacteroidIId_cpdNFIM4 <-> BacteroidIId_cpd00067 + BacteroidIId_cpd00029 + BacteroidIId_cpdNFIM5 in the cytosol. Nod factor backbone deacetylase, encoded by BacteroidIId_sma0868.
- BacteroidIId_cpd00006 + BacteroidIId_cpd00087 <-> BacteroidIId_cpd00005 + BacteroidIId_cpd00067 + BacteroidIId_cpd00330 in the cytosol. Dihydrofolate reductase, encoded by BacteroidIId_smc01442.
- BacteroidIId_cpd00006 + BacteroidIId_cpd00330 <-> BacteroidIId_cpd00005 + BacteroidIId_cpd00067 + BacteroidIId_cpd00393 in the cytosol. Dihydrofolate reductase, encoded by BacteroidIId_smc01442.
- BacteroidIId_cpd00001 + BacteroidIId_cpd00347 <-> BacteroidIId_cpd00067 + BacteroidIId_cpd00201 in the cytosol. 5 10-Methenyltetrahydrofolate-5 hydrolasede, encoded by BacteroidIId_smc03059.
- BacteroidIId_cpd00067 + BacteroidIId_cpd00001 + BacteroidIId_cpd00957 -> BacteroidIId_cpd00013 + BacteroidIId_cpd00931 in the cytosol. Diaminohydroxyphosphoribosylaminopyrimidine deaminase, encoded by BacteroidIId_smc01772.
- BacteroidIId_cpd00006 + BacteroidIId_cpd02720 <-> BacteroidIId_cpd00005 + BacteroidIId_cpd00067 + BacteroidIId_cpd00931 in the cytosol. 5-amino-6-(5-phosphoribosylamino)uracil reductase, encoded by BacteroidIId_smc01772.
- BacteroidIId_cpd02882 + BacteroidIId_cpd11225 <-> BacteroidIId_cpd00067 + 2 BacteroidIId_cpd00001 + BacteroidIId_cpd00009 + BacteroidIId_cpd02656 in the cytosol. 6,7-dimethyl-8-ribityllumazine synthase, encoded by BacteroidIId_smc01609 or BacteroidIId_smc01777.
- BacteroidIId_cpd00067 + 2 BacteroidIId_cpd02656 -> BacteroidIId_cpd02882 + BacteroidIId_cpd00220 in the cytosol. Riboflavin synthase, encoded by BacteroidIId_smc01773.
- BacteroidIId_cpd00002 + BacteroidIId_cpd00220 <-> BacteroidIId_cpd00067 + BacteroidIId_cpd00008 + BacteroidIId_cpd00050 in the cytosol. Riboflavin kinase, encoded by BacteroidIId_smc00909.
- BacteroidIId_cpd00067 + BacteroidIId_cpd00002 + BacteroidIId_cpd00050 -> BacteroidIId_cpd00015 + BacteroidIId_cpd00012 in the cytosol. FMN adenylyltransferase, encoded by BacteroidIId_smc00909.
- BacteroidIId_cpd00005 + 2 BacteroidIId_cpd00067 + BacteroidIId_cpd00050 -> BacteroidIId_cpd00006 + BacteroidIId_cpd01270 in the cytosol. NADPH-dependent FMN reductase, encoded by BacteroidIId_smb20573.
- BacteroidIId_cpd00004 + BacteroidIId_cpd00007 + BacteroidIId_cpd01270 -> BacteroidIId_cpd00001 + BacteroidIId_cpd00003 + BacteroidIId_cpd00236 + BacteroidIId_cpd00605 + BacteroidIId_cpd01997 in the cytosol. 5,6-dimethylbenzimidazole synthase, encoded by BacteroidIId_smc00166.
- BacteroidIId_cpd00102 + BacteroidIId_cpd00238 <-> BacteroidIId_cpd00072 + BacteroidIId_cpd00236 in the cytosol. Transaldolase, encoded by BacteroidIId_smc02495.
- BacteroidIId_cpd00863 <-> BacteroidIId_cpd00072 in the cytosol. Glucose-6-phosphate isomerase   reaction 1, encoded by BacteroidIId_smc02163.
- BacteroidIId_cpd00072 + BacteroidIId_cpd00102 <-> BacteroidIId_cpd00198 + BacteroidIId_cpd00236 in the cytosol. Transketolase   erythrose-4-phosphate xylulose-5-phosphate, encoded by BacteroidIId_smc03978.
- BacteroidIId_cpd00102 + BacteroidIId_cpd00238 <-> BacteroidIId_cpd00101 + BacteroidIId_cpd00198 in the cytosol. Transketolase   ribose-5-phosphate xylulose-5-phosphate, encoded by BacteroidIId_smc03978.
- BacteroidIId_cpd00002 + BacteroidIId_cpd00082 <-> BacteroidIId_cpd00072 + BacteroidIId_cpd00067 + BacteroidIId_cpd00008 in the cytosol. D-fructose 6-phosphotransferase, encoded by BacteroidIId_smc02164.
- BacteroidIId_cpd00235 <-> BacteroidIId_cpd00072 in the cytosol. Mannose-6-phosphate isomerase, encoded by BacteroidIId_smc03111.
- BacteroidIId_cpd00067 + BacteroidIId_cpd00078 + BacteroidIId_cpd00033 -> BacteroidIId_cpd00011 + BacteroidIId_cpd00010 + BacteroidIId_cpd00338 in the cytosol. 5-aminolevulinate synthase, encoded by BacteroidIId_smc03104.
- 2 BacteroidIId_cpd00338 -> BacteroidIId_cpd00067 + 2 BacteroidIId_cpd00001 + BacteroidIId_cpd00689 in the cytosol. Delta-aminolevulinic acid dehydratase, encoded by BacteroidIId_smc01766.
- BacteroidIId_cpd01476 + BacteroidIId_cpd10515 <-> 2 BacteroidIId_cpd00067 + BacteroidIId_cpd00028 in the cytosol. Protoporphyrin ferrochelatase, encoded by BacteroidIId_smc04019.
- BacteroidIId_cpd00002 + BacteroidIId_cpd00161 <-> BacteroidIId_cpd00067 + BacteroidIId_cpd00008 + BacteroidIId_cpd08928 in the cytosol. Threonine phosphate synthase, encoded by BacteroidIId_BacteroidIId_Unknown_13.
- BacteroidIId_cpd00067 + BacteroidIId_cpd08928 -> BacteroidIId_cpd00011 + BacteroidIId_cpd02547 in the cytosol. Threonine-phosphate decarboxylase, encoded by BacteroidIId_smc04281.
- BacteroidIId_cpd00002 + BacteroidIId_cpd02547 + BacteroidIId_cpd03917 <-> BacteroidIId_cpd00067 + BacteroidIId_cpd00009 + BacteroidIId_cpd00008 + BacteroidIId_cpd03919 in the cytosol. Adenosylcobinamide-phosphate synthase, encoded by BacteroidIId_smc04279.
- BacteroidIId_cpd00873 + BacteroidIId_cpd01997 <-> BacteroidIId_cpd00067 + BacteroidIId_cpd00218 + BacteroidIId_cpd02904 in the cytosol. Nicotinate-nucleotide---dimethylbenzimidazole phosphoribosyltransferase, encoded by BacteroidIId_smc04214.
- BacteroidIId_cpd00001 + BacteroidIId_cpd02904 -> BacteroidIId_cpd00009 + BacteroidIId_cpd03423 in the cytosol. Alpha-ribazole phosphatase, encoded by BacteroidIId_BacteroidIId_Unknown_14.
- BacteroidIId_cpd00002 + BacteroidIId_cpd00087 + BacteroidIId_cpd00047 <-> BacteroidIId_cpd00009 + BacteroidIId_cpd00008 + BacteroidIId_cpd00201 in the cytosol. Formate tetrahydrofolate ligase, encoded by BacteroidIId_smc02728.
- BacteroidIId_cpd12105 + BacteroidIId_cpd00201 -> BacteroidIId_cpd00067 + BacteroidIId_cpd00087 + BacteroidIId_cpd12285 in the cytosol. L-Methionyl-tRNA formyltransferase, encoded by BacteroidIId_smc01100.
- 2 BacteroidIId_cpd00067 + BacteroidIId_cpd03835 <-> BacteroidIId_cpd03832 in the cytosol. Precorrin-8X methylmutase, encoded by BacteroidIId_smc03192.
- BacteroidIId_cpd01270 + 2 BacteroidIId_cpd03914 <-> 3 BacteroidIId_cpd00067 + BacteroidIId_cpd00050 + 2 BacteroidIId_cpd03915 in the cytosol. Cob(II)yrinic acid a,c-diamide reductase, encoded by BacteroidIId_BacteroidIId_Unknown_15.
- 4 BacteroidIId_cpd00001 + 4 BacteroidIId_cpd00002 + 4 BacteroidIId_cpd00053 + BacteroidIId_cpd03916 <-> 4 BacteroidIId_cpd00067 + 4 BacteroidIId_cpd00009 + 4 BacteroidIId_cpd00008 + 4 BacteroidIId_cpd00023 + BacteroidIId_cpd03917 in the cytosol. Adenosylcobyric acid synthase, encoded by BacteroidIId_smc04309.
- BacteroidIId_cpd00067 + BacteroidIId_cpd00020 + BacteroidIId_cpd00102 -> BacteroidIId_cpd00011 + BacteroidIId_cpd08289 in the cytosol. 1-deoxy-D-xylulose-5-phosphate synthase, encoded by BacteroidIId_smc00972.
- BacteroidIId_cpd00006 + BacteroidIId_cpd08286 <-> BacteroidIId_cpd00005 + BacteroidIId_cpd00067 + BacteroidIId_cpd08289 in the cytosol. 1-deoxy-D-xylulose 5-phosphate reductoisomerase, encoded by BacteroidIId_smc03105.
- BacteroidIId_cpd00002 + BacteroidIId_cpd08287 <-> BacteroidIId_cpd00067 + BacteroidIId_cpd00008 + BacteroidIId_cpd08288 in the cytosol. CDP-ME kinase, encoded by BacteroidIId_smc00862.
- BacteroidIId_cpd08288 <-> BacteroidIId_cpd00046 + BacteroidIId_cpd08301 in the cytosol. MECDP-synthase, encoded by BacteroidIId_smc01040.
- BacteroidIId_cpd00004 + BacteroidIId_cpd08301 -> BacteroidIId_cpd00001 + BacteroidIId_cpd00003 + BacteroidIId_cpd08615 in the cytosol. MECDPDH, encoded by BacteroidIId_smc03888.
- BacteroidIId_cpd00001 + BacteroidIId_cpd00002 + BacteroidIId_cpd00053 + BacteroidIId_cpd02678 -> 2 BacteroidIId_cpd00067 + BacteroidIId_cpd00009 + BacteroidIId_cpd00008 + BacteroidIId_cpd00023 + BacteroidIId_cpd02826 in the cytosol. Phosphoribosylformylglycineamide synthase, encoded by BacteroidIId_smc00494 and BacteroidIId_smc00488 and BacteroidIId_smc00493.
- BacteroidIId_cpd00067 + BacteroidIId_cpd00004 + BacteroidIId_cpd08615 -> BacteroidIId_cpd00001 + BacteroidIId_cpd00003 + BacteroidIId_cpd00202 in the cytosol. 1-hydroxy-2-methyl-2-E-butenyl-4-diphosphate reductase, encoded by BacteroidIId_smc00016.
- BacteroidIId_cpd00113 + BacteroidIId_cpd00202 -> BacteroidIId_cpd00012 + BacteroidIId_cpd00283 in the cytosol. Dimethylallyl diphosphate isopentenyl diphosphate, encoded by BacteroidIId_smc03884.
- BacteroidIId_cpd00113 + BacteroidIId_cpd00283 -> BacteroidIId_cpd00012 + BacteroidIId_cpd00350 in the cytosol. Geranyl diphosphate isopentenyl diphosphate geranyltrans transferase, encoded by BacteroidIId_smc03884.
- 8 BacteroidIId_cpd00113 + BacteroidIId_cpd00350 -> 8 BacteroidIId_cpd00012 + BacteroidIId_cpd02229 in the cytosol. Undecaprenyl-diphosphate synthase, encoded by BacteroidIId_smc02097.
- BacteroidIId_cpd00001 + BacteroidIId_cpd02229 -> BacteroidIId_cpd00067 + BacteroidIId_cpd00009 + BacteroidIId_cpd00286 in the cytosol. Undecaprenyl diphosphate phosphohydrolase, encoded by BacteroidIId_smc00408.
- BacteroidIId_cpd00005 + BacteroidIId_cpd00067 + BacteroidIId_cpd08615 -> BacteroidIId_cpd00006 + BacteroidIId_cpd00001 + BacteroidIId_cpd00113 in the cytosol. Isopentenyl diphosphate oxidoreductase, encoded by BacteroidIId_smc00016.
- BacteroidIId_cpd00001 + BacteroidIId_cpd00114 <-> BacteroidIId_cpd02884 in the cytosol. IMP cyclohydrolase, encoded by BacteroidIId_smc04088.
- BacteroidIId_cpd02851 + BacteroidIId_cpd00201 <-> BacteroidIId_cpd00087 + BacteroidIId_cpd02884 in the cytosol. Phosphoribosylaminoimidazolecarboxamide formyltransferase, encoded by BacteroidIId_smc04088.
- BacteroidIId_cpd00001 + BacteroidIId_cpd00125 + BacteroidIId_cpd00123 <-> BacteroidIId_cpd00087 + BacteroidIId_cpd00712 in the cytosol. 3-methyl-2-oxobutanoate hydroxymethyltransferase, encoded by BacteroidIId_smc01881.
- BacteroidIId_cpd00001 + BacteroidIId_cpd00002 + BacteroidIId_cpd00053 + BacteroidIId_cpd00497 -> 2 BacteroidIId_cpd00067 + BacteroidIId_cpd00023 + BacteroidIId_cpd00012 + BacteroidIId_cpd00018 + BacteroidIId_cpd00126 in the cytosol. GMP synthase, encoded by BacteroidIId_smc00394.
- BacteroidIId_cpd00067 + BacteroidIId_cpd03443 -> BacteroidIId_cpd00011 + BacteroidIId_cpd03444 in the cytosol. 3-octaprenyl-4-hydroxybenzoate carboxy-lyase, encoded by BacteroidIId_smb20135.
- BacteroidIId_cpd00005 + BacteroidIId_cpd00067 + BacteroidIId_cpd00007 + BacteroidIId_cpd03444 -> BacteroidIId_cpd00006 + BacteroidIId_cpd00001 + BacteroidIId_cpd03445 in the cytosol. 2-octaprenylphenol hydroxylase, encoded by BacteroidIId_BacteroidIId_Unknown_17 and BacteroidIId_smc01156.
- BacteroidIId_cpd00017 + BacteroidIId_cpd03445 -> BacteroidIId_cpd00067 + BacteroidIId_cpd00019 + BacteroidIId_cpd03446 in the cytosol. 2-octaprenyl-6-hydroxyphenol methylase, encoded by BacteroidIId_smc02440.
- BacteroidIId_cpd00007 + BacteroidIId_cpd03446 -> BacteroidIId_cpd00001 + BacteroidIId_cpd03447 in the cytosol. 2-octaprenyl-6-methoxyphenol hydroxylase, encoded by BacteroidIId_smc03804.
- BacteroidIId_cpd00017 + BacteroidIId_cpd03447 -> BacteroidIId_cpd00067 + BacteroidIId_cpd00019 + BacteroidIId_cpd03448 in the cytosol. 2-methoxy-6-polyprenyl-1,4-benzoquinol methylase, encoded by BacteroidIId_smc01155.
- 4.5 BacteroidIId_cpd00067 [cytosol] + BacteroidIId_cpd00004 [cytosol] + BacteroidIId_cpd15560 [cytosol] -> BacteroidIId_cpd00003 [cytosol] + 3.5 BacteroidIId_cpd00067 [compartment p] + BacteroidIId_cpd15561 [cytosol]. NADH dehydrogenase   Complex I, encoded by BacteroidIId_smc01912 and BacteroidIId_smc01913 and BacteroidIId_smc01914 and BacteroidIId_smc01915 and BacteroidIId_smc01917 and BacteroidIId_smc01918 and BacteroidIId_smc01920 and BacteroidIId_smc01921 and BacteroidIId_smc01922 and BacteroidIId_smc01923 and BacteroidIId_smc01924 and BacteroidIId_smc01925 and BacteroidIId_smc01926 and BacteroidIId_smc01927.
- BacteroidIId_cpd15561 [cytosol] + 2 BacteroidIId_cpd00109 [cytosol] -> BacteroidIId_cpd15560 [cytosol] + 2 BacteroidIId_cpd00067 [compartment p] + 2 BacteroidIId_cpd00110 [cytosol]. Cytochrome C reductase, encoded by BacteroidIId_smc00189 and BacteroidIId_smc00188 and BacteroidIId_smc00187.
- BacteroidIId_cpd00067 [compartment p] + BacteroidIId_cpd00009 [extracellular space] + 0.5 BacteroidIId_cpd00063 [extracellular space] + 0.5 BacteroidIId_cpd00254 [extracellular space] -> BacteroidIId_cpd00067 [cytosol] + BacteroidIId_cpd00009 [cytosol] + 0.5 BacteroidIId_cpd00063 [cytosol] + 0.5 BacteroidIId_cpd00254 [cytosol]. PO4 (phosphate) transport via proton symport, encoded by BacteroidIId_smc02861 and BacteroidIId_smc02862.
- BacteroidIId_cpd00067 [compartment p] + BacteroidIId_cpd00063 [cytosol] -> BacteroidIId_cpd00067 [cytosol] + BacteroidIId_cpd00063 [extracellular space]. Ca2 (calcium) transport via proton antiport, encoded by BacteroidIId_smc02224.
- 0.25 NoduleIId_ATP[C] [C] + BacteroidIId_cpd00063 [extracellular space] -> 0.25 NoduleIId_PROTON[C] [C] + 0.25 NoduleIId_Pi[C] [C] + 0.25 NoduleIId_ADP[C] [C] + NoduleIId_CA+2[C] [C]. EXCT rev MNXM128, no gene assigned.
- 0.25 NoduleIId_ATP[C] [C] + NoduleIId_CA+2[C] [C] -> 0.25 NoduleIId_PROTON[C] [C] + 0.25 NoduleIId_Pi[C] [C] + 0.25 NoduleIId_ADP[C] [C] + BacteroidIId_cpd00063 [extracellular space]. EXCT for MNXM128, no gene assigned.
- NoduleIId_ATP[C] + NoduleIId_THYMIDINE[C] <-> NoduleIId_PROTON[C] + NoduleIId_ADP[C] + NoduleIId_TMP[C] in the C. thymidine kinase, encoded by NoduleIId_MtrunA17Chr3g0121051.
- NoduleIId_ATP[C] + NoduleIId_URIDINE[C] <-> NoduleIId_PROTON[C] + NoduleIId_ADP[C] + NoduleIId_UMP[C] in the C. uridine kinase, encoded by NoduleIId_MtrunA17Chr7g0225691.
- NoduleIId_WATER[C] + NoduleIId_2-KETOGLUTARATE[C] + NoduleIId_ACETYL-COA[C] <-> NoduleIId_PROTON[C] + NoduleIId_CO-A[C] + NoduleIId_HOMO-CIT[C] in the C. HOMOCITRATE SYNTHASE RXN C, encoded by NoduleIId_MtrunA17Chr1g0213481.
- 0.25 NoduleIId_ATP[C] [C] + NoduleIId_HOMO-CIT[C] [C] -> 0.25 NoduleIId_PROTON[C] [C] + 0.25 NoduleIId_Pi[C] [C] + 0.25 NoduleIId_ADP[C] [C] + BacteroidIId_cpd00919 [extracellular space]. EXCT for MNXM1056, no gene assigned.
- 0.25 NoduleIId_ATP[C] [C] + BacteroidIId_cpd00919 [extracellular space] -> 0.25 NoduleIId_PROTON[C] [C] + 0.25 NoduleIId_Pi[C] [C] + 0.25 NoduleIId_ADP[C] [C] + NoduleIId_HOMO-CIT[C] [C]. EXCT rev MNXM1056, no gene assigned.
- 0.75 NoduleIId_PROTON[C] [C] + 0.25 NoduleIId_ATP[C] [C] -> 0.25 NoduleIId_Pi[C] [C] + 0.25 NoduleIId_ADP[C] [C] + BacteroidIId_cpd00067 [extracellular space]. EXCT for MNXM01, no gene assigned.
- 0.25 NoduleIId_ATP[C] [C] + BacteroidIId_cpd00067 [extracellular space] -> 1.25 NoduleIId_PROTON[C] [C] + 0.25 NoduleIId_Pi[C] [C] + 0.25 NoduleIId_ADP[C] [C]. EXCT rev MNXM01, no gene assigned.
- 0.75 NoduleIId_PROTON[C] + 0.25 NoduleIId_ATP[C] -> 0.25 NoduleIId_Pi[C] + 0.25 NoduleIId_ADP[C] in the C. NoduleIId_TCE_PROTON, no gene assigned.
- NoduleIId_ATP[C] + NoduleIId_DGDP[C] <-> NoduleIId_ADP[C] + NoduleIId_DGTP[C] in the C. DGDPKIN-RXN, encoded by NoduleIId_MtrunA17Chr8g0335791.
- NoduleIId_Pi[C] [C] + NoduleIId_DIHYDROXY-ACETONE-PHOSPHATE[H] [H] <-> NoduleIId_Pi[H] [H] + NoduleIId_DIHYDROXY-ACETONE-PHOSPHATE[C] [C]. THC DHAP Pi, no gene assigned.
- NoduleIId_Pi[H] [H] + NoduleIId_GLC-6-P[C] [C] -> NoduleIId_Pi[C] [C] + NoduleIId_GLC-6-P[H] [H]. THC G6P Pi, no gene assigned.
- NoduleIId_D-glucose-6-phosphate <-> NoduleIId_GLC-6-P[H] in the H. GLC6PIsom2, no gene assigned.
- NoduleIId_Pi[C] [C] + NoduleIId_GAP[H] [H] <-> NoduleIId_Pi[H] [H] + NoduleIId_GAP[C] [C]. THC GAP Pi, no gene assigned.
- NoduleIId_Pi[C] [C] + NoduleIId_XYLULOSE-5-PHOSPHATE[H] [H] <-> NoduleIId_Pi[H] [H] + NoduleIId_XYLULOSE-5-PHOSPHATE[C] [C]. THC X5P Pi, no gene assigned.
- NoduleIId_Pi[C] [C] + NoduleIId_MAL[M] [M] <-> NoduleIId_MAL[C] [C] + NoduleIId_Pi[M] [M]. TMC MAL Pi, no gene assigned.
- NoduleIId_MAL[C] [C] + NoduleIId_2-KETOGLUTARATE[H] [H] <-> NoduleIId_2-KETOGLUTARATE[C] [C] + NoduleIId_MAL[H] [H]. THC 2KG MAL, no gene assigned.
- NoduleIId_MAL[C] [C] + NoduleIId_2-KETOGLUTARATE[M] [M] <-> NoduleIId_2-KETOGLUTARATE[C] [C] + NoduleIId_MAL[M] [M]. TMC 2KG MAL, no gene assigned.
- NoduleIId OXALACETIC ACID[C] [C] + NoduleIId_2-KETOGLUTARATE[M] [M] <-> NoduleIId_2-KETOGLUTARATE[C] [C] + NoduleIId OXALACETIC ACID[M] [M]. TMC 2KG OAA, no gene assigned.
- NoduleIId_2-KETOGLUTARATE[M] [M] + NoduleIId_SUC[C] [C] <-> NoduleIId_2-KETOGLUTARATE[C] [C] + NoduleIId_SUC[M] [M]. TMC 2KG SUC, no gene assigned.
- NoduleIId_MAL[M] [M] + NoduleIId_SUC[C] [C] <-> NoduleIId_MAL[C] [C] + NoduleIId_SUC[M] [M]. TMC MAL SUC, no gene assigned.
- NoduleIId OXALACETIC ACID[M] [M] + NoduleIId_SUC[C] [C] <-> NoduleIId OXALACETIC ACID[C] [C] + NoduleIId_SUC[M] [M]. TMC OAA SUC, no gene assigned.
- NoduleIId_FUM[C] [C] + NoduleIId_SUC[M] [M] <-> NoduleIId_SUC[C] [C] + NoduleIId_FUM[M] [M]. TMC SUC FUM, no gene assigned.
- NoduleIId_Pi[C] [C] + NoduleIId_SUC[M] [M] <-> NoduleIId_SUC[C] [C] + NoduleIId_Pi[M] [M]. TMC SUC Pi, no gene assigned.
- NoduleIId_SULFATE[C] [C] + NoduleIId_SUC[M] [M] <-> NoduleIId_SUC[C] [C] + NoduleIId_SULFATE[M] [M]. TMC SUC SO4, no gene assigned.
- 0.25 NoduleIId_ATP[C] [C] + NoduleIId_SUC[C] [C] -> 0.25 NoduleIId_PROTON[C] [C] + 0.25 NoduleIId_Pi[C] [C] + 0.25 NoduleIId_ADP[C] [C] + BacteroidIId_cpd00036 [extracellular space]. EXCT for MNXM25, no gene assigned.
- 2 BacteroidIId_cpd00067 [compartment p] + BacteroidIId_cpd00036 [extracellular space] -> 2 BacteroidIId_cpd00067 [cytosol] + BacteroidIId_cpd00036 [cytosol]. Succinate transport via proton symport (2 H), encoded by BacteroidIId_smb20611.
- 4 BacteroidIId_cpd00067 + BacteroidIId_cpd00007 + 4 BacteroidIId_cpd00110 -> 2 BacteroidIId_cpd00001 + 4 BacteroidIId_cpd00109 in the cytosol. Cytochrome C oxidase, encoded by ((BacteroidIId_smc00009 and BacteroidIId_smc00010 and BacteroidIId_smc00013)) and ((BacteroidIId_smc02361 and BacteroidIId_smc02362 and BacteroidIId_smc02363 and BacteroidIId_smc02364) and (BacteroidIId_smc03847 and BacteroidIId_smc03848 and BacteroidIId_smc03849 and BacteroidIId_smc03850) and BacteroidIId_smc00012 and BacteroidIId_smc03851 and BacteroidIId_smc00248 and BacteroidIId_smc00085 and BacteroidIId_smc01471).
- 100 BacteroidIId_cpd00001 + 100 BacteroidIId_cpd00002 + 31.05 BacteroidIId_cpd00241 + 18.95 BacteroidIId_cpd00115 + 31.05 BacteroidIId_cpd00356 + 18.95 BacteroidIId_cpd00357 -> 100 BacteroidIId_cpd00067 + 100 BacteroidIId_cpd00009 + 100 BacteroidIId_cpd00008 + 100 BacteroidIId_cpd00012 + BacteroidIId_cpd11461 in the cytosol. DNA synthesis and partitioning, encoded by (BacteroidIId_smc02789) and BacteroidIId_smc01375 and BacteroidIId_smc02905 and BacteroidIId_smc01190 and BacteroidIId_smc00415 and BacteroidIId_smc00586 and BacteroidIId_smc02802 and BacteroidIId_smc00561 and BacteroidIId_smc01567 and BacteroidIId_smc02857 and BacteroidIId_smc01142 and BacteroidIId_smc01233 and (BacteroidIId_smc00018 or BacteroidIId_smc02327 or BacteroidIId_smc00867) and (BacteroidIId_smc02850) and BacteroidIId_smc01878 and BacteroidIId_smc01231 and BacteroidIId_smc02782 and BacteroidIId_smc01761 and BacteroidIId_smc01018 and BacteroidIId_smc01364 and BacteroidIId_smc00617 and BacteroidIId_smc01167 and BacteroidIId_smc02496 and BacteroidIId_smc02800 and BacteroidIId_smc02801.
- BacteroidIId_cpd00067 + BacteroidIId_cpd04539 -> BacteroidIId_cpd00011 + BacteroidIId_cpd08449 in the cytosol. 4-hydroxythreonine-4-phosphate dehydrogenase   spontaneous, encoded by BacteroidIId_Spontaneous_3.
- BacteroidIId_cpd08289 + BacteroidIId_cpd08449 -> BacteroidIId_cpd00067 + 2 BacteroidIId_cpd00001 + BacteroidIId_cpd00009 + BacteroidIId_cpd00478 in the cytosol. Pyridoxine 5'-phosphate synthase, encoded by BacteroidIId_smc01407.
- BacteroidIId_cpd00006 + 2 BacteroidIId_cpd00042 <-> BacteroidIId_cpd00005 + BacteroidIId_cpd00067 + BacteroidIId_cpd00111 in the cytosol. Glutathione reductase, encoded by BacteroidIId_smc00154.
- BacteroidIId_cpd00002 + BacteroidIId_cpd00027 <-> BacteroidIId_cpd00079 + BacteroidIId_cpd00067 + BacteroidIId_cpd00008 in the cytosol. D-glucose 6-phosphotransferase, encoded by BacteroidIId_smc02835.
- BacteroidIId_cpd00079 <-> BacteroidIId_cpd00863 in the cytosol. Glucose-6-phosphate isomerase   reaction 2, encoded by BacteroidIId_smc02163.
- BacteroidIId_cpd00089 <-> BacteroidIId_cpd00079 in the cytosol. Glucose-1-phosphate phosphomutase, encoded by BacteroidIId_smc03925.
- BacteroidIId_cpd00067 [cytosol] + BacteroidIId_cpd00971 [extracellular space] -> BacteroidIId_cpd00067 [compartment p] + BacteroidIId_cpd00971 [cytosol]. Na (sodium) transport via proton antiport, encoded by BacteroidIId_smc00051 and BacteroidIId_smc00052 and BacteroidIId_smc00053 and BacteroidIId_smc00054 and BacteroidIId_smc00055 and BacteroidIId_smc00056 and BacteroidIId_smc00057.
- BacteroidIId_cpd00067 [compartment p] + BacteroidIId_cpd00048 [extracellular space] -> BacteroidIId_cpd00067 [cytosol] + BacteroidIId_cpd00048 [cytosol]. SO4 (sulfate) transport via proton symport, encoded by BacteroidIId_smb20070.
- BacteroidIId_cpd00002 + BacteroidIId_cpd00122 <-> BacteroidIId_cpd00067 + BacteroidIId_cpd00008 + BacteroidIId_cpd00293 in the cytosol. N-acetyl-D-glucosamine 6-phosphotransferase, encoded by BacteroidIId_smc02875.
- BacteroidIId_cpdPG16 + BacteroidIId_cpd00098 <-> BacteroidIId_cpd00067 + BacteroidIId_cpd00046 + BacteroidIId_cpdPC1 in the cytosol. Phosphatidylcholine synthase (34:2), encoded by BacteroidIId_smc00247.
- BacteroidIId_cpdPG20 + BacteroidIId_cpd00098 <-> BacteroidIId_cpd00067 + BacteroidIId_cpd00046 + BacteroidIId_cpdPC2 in the cytosol. Phosphatidylcholine synthase (34:1), encoded by BacteroidIId_smc00247.
- BacteroidIId_cpdPG36 + BacteroidIId_cpd00098 <-> BacteroidIId_cpd00067 + BacteroidIId_cpd00046 + BacteroidIId_cpdPC6 in the cytosol. Phosphatidylcholine synthase (36:2), encoded by BacteroidIId_smc00247.
- BacteroidIId_cpd00067 + BacteroidIId_cpd00064 -> BacteroidIId_cpd00011 + BacteroidIId_cpd00118 in the cytosol. L-ornithine decarboxylase, encoded by BacteroidIId_smc02983.
- BacteroidIId_cpd00067 + BacteroidIId_cpdUS8 + BacteroidIId_cpdNFIM8 -> BacteroidIId_cpd00011 + BacteroidIId_cpd11493 + BacteroidIId_cpdNFIM9 in the cytosol. Oxo-acyl-NodF (16:1) synthase, encoded by BacteroidIId_sma0853.
- BacteroidIId_cpd00005 + BacteroidIId_cpd00067 + BacteroidIId_cpdNFIM9 <-> BacteroidIId_cpd00006 + BacteroidIId_cpdNFIM10 in the cytosol. Oxo-acyl-NodF (16:1) reductase, encoded by BacteroidIId_smc00572.
- BacteroidIId_cpd00006 + BacteroidIId_cpd00125 <-> BacteroidIId_cpd00005 + BacteroidIId_cpd00347 in the cytosol. 5 10-methylenetetrahydrofolate oxidoreductase, encoded by BacteroidIId_smc03059.
- BacteroidIId_cpd00005 + BacteroidIId_cpd00007 + BacteroidIId_cpd03448 -> BacteroidIId_cpd00006 + BacteroidIId_cpd00001 + BacteroidIId_cpd03449 in the cytosol. 2 Octaprenyl 3 methyl 6 methoxy 1 4 benzoquinone NADPH2 oxygen, encoded by BacteroidIId_smc00316.
- 100 BacteroidIId_cpd00001 + 121.91 BacteroidIId_cpd00002 + 28.09 BacteroidIId_cpd00038 + 21.91 BacteroidIId_cpd00062 + 28.09 BacteroidIId_cpd00052 -> 100 BacteroidIId_cpd00067 + 100 BacteroidIId_cpd00009 + 100 BacteroidIId_cpd00008 + 100 BacteroidIId_cpd00012 + BacteroidIId_cpd11613 in the cytosol. RNA transcription, encoded by BacteroidIId_smc01285 and BacteroidIId_smc01317 and BacteroidIId_smc01316 and BacteroidIId_smc02408 and BacteroidIId_smc01563 and (BacteroidIId_smc01218 or BacteroidIId_sma0149) and BacteroidIId_smc02912 and BacteroidIId_smc01778 and BacteroidIId_smc01322 and BacteroidIId_smc02796 and BacteroidIId_smc02700.
- BacteroidIId_cpd00002 + BacteroidIId_cpd00193b <-> BacteroidIId_cpd00067 + BacteroidIId_cpd00008 + BacteroidIId_cpd00044b in the cytosol. ATP adenylylsulfate 3-phosphotransferase for Nod factor, encoded by BacteroidIId_smb21224.
- 2 BacteroidIId_cpd00109 + BacteroidIId_cpd00221 <-> 2 BacteroidIId_cpd00067 + BacteroidIId_cpd00020 + 2 BacteroidIId_cpd00110 in the cytosol. (R)-Lactate:ferricytochrome-c 2-oxidoreductase, encoded by BacteroidIId_smc01455.
- BacteroidIId_cpd00067 + BacteroidIId_cpd00001 + BacteroidIId_cpd00052 -> BacteroidIId_cpd00013 + BacteroidIId_cpd00062 in the cytosol. CTP aminohydrolase, encoded by BacteroidIId_smc02218.
- BacteroidIId_cpd00013 + BacteroidIId_cpd00216 <-> BacteroidIId_cpd00001 + BacteroidIId_cpd08210 in the cytosol. 4-amino-4-deoxychorismate synthase, encoded by BacteroidIId_smc04013.
- BacteroidIId_cpd08210 -> BacteroidIId_cpd00067 + BacteroidIId_cpd00020 + BacteroidIId_cpd00443 in the cytosol. 4-amino-4-deoxychorismate lyase, encoded by BacteroidIId_smc04014.
- BacteroidIId_cpd00002 + BacteroidIId_cpd00176 <-> BacteroidIId_cpd00067 + BacteroidIId_cpd02711 + BacteroidIId_cpd00008 in the cytosol. ATP 2 dehydro 3 deoxy D gluconate 6 phosphotransferase, encoded by BacteroidIId_smc01531.
- BacteroidIId_cpd00002 + BacteroidIId_cpd00184 <-> BacteroidIId_cpd00067 + BacteroidIId_cpd00008 + BacteroidIId_cpd00298 in the cytosol. ATP thymidine 5 phosphotransferase, encoded by BacteroidIId_smc02736.
- BacteroidIId_cpd00002 + BacteroidIId_cpd00222 <-> BacteroidIId_cpd00067 + BacteroidIId_cpd00284 + BacteroidIId_cpd00008 in the cytosol. ATP D Gluconate 6 phosphotransferase, encoded by BacteroidIId_smb21119.
- BacteroidIId_cpd00067 + BacteroidIId_cpd00004 + BacteroidIId_cpd15560 -> BacteroidIId_cpd00003 + BacteroidIId_cpd15561 in the cytosol. NADH dehydrogenase ubiquinone 8, encoded by BacteroidIId_smc04452.
- BacteroidIId_cpd00002 + BacteroidIId_cpd00295 <-> BacteroidIId_cpd00008 + BacteroidIId_cpd00241 in the cytosol. Nucleoside disphosphate kinase: dGDP, encoded by BacteroidIId_smc00595.
- BacteroidIId_cpd00002 + BacteroidIId_cpd00177 <-> BacteroidIId_cpd00008 + BacteroidIId_cpd00115 in the cytosol. Nucleoside disphosphate kinase: dADP, encoded by BacteroidIId_smc00595.
- BacteroidIId_cpd00002 + BacteroidIId_cpd00096 <-> BacteroidIId_cpd00008 + BacteroidIId_cpd00052 in the cytosol. Nucleoside diphosphate kinase: CDP, encoded by BacteroidIId_smc00595.
- BacteroidIId_cpd00052 + BacteroidIId_cpd00875 -> BacteroidIId_cpd00012 + BacteroidIId_cpd02546 in the cytosol. 3-deoxy-manno-octulosonate cytidylyltransferase, encoded by BacteroidIId_smc02898.
- BacteroidIId_cpd00084 + BacteroidIId_cpd00052 + BacteroidIId_cpd02201 -> BacteroidIId_cpd00067 + BacteroidIId_cpd00012 + BacteroidIId_cpd00046 + BacteroidIId_cpd02666 in the cytosol. Phosphopantothenate---cysteine ligase, encoded by BacteroidIId_smc01161.
- BacteroidIId_cpd00002 + BacteroidIId_cpd00046 <-> BacteroidIId_cpd00008 + BacteroidIId_cpd00096 in the cytosol. Cytidylate kinase - CMP, encoded by BacteroidIId_smc00334.
- BacteroidIId_cpd00002 + BacteroidIId_cpd00533 <-> BacteroidIId_cpd00008 + BacteroidIId_cpd00356 in the cytosol. Nucleoside diphosphate kinase: dCDP, encoded by BacteroidIId_smc00595.
- BacteroidIId_cpd00002 + BacteroidIId_cpd00978 <-> BacteroidIId_cpd00008 + BacteroidIId_cpd00358 in the cytosol. Nucleoside diphosphate kinase: dUDP, encoded by BacteroidIId_smc00595.
- BacteroidIId_cpd00002 + BacteroidIId_cpd00299 <-> BacteroidIId_cpd00008 + BacteroidIId_cpd00978 in the cytosol. Uridylate kinase: dUMP, encoded by BacteroidIId_smc01189.
- BacteroidIId_cpd00002 + BacteroidIId_cpd00298 <-> BacteroidIId_cpd00008 + BacteroidIId_cpd00297 in the cytosol. Thymidylate kinase: dTMP, encoded by BacteroidIId_smc01189.
- BacteroidIId_cpd00002 + BacteroidIId_cpd00297 <-> BacteroidIId_cpd00008 + BacteroidIId_cpd00357 in the cytosol. Nucleoside diphosphate kinase: dTDP, encoded by BacteroidIId_smc00595.
- BacteroidIId_cpd00002 + BacteroidIId_cpdPolyPn <-> BacteroidIId_cpd00008 + BacteroidIId_cpdPolyPn1 in the cytosol. Polyphosphate kinase, encoded by BacteroidIId_smc00618.
- BacteroidIId_cpd00001 + BacteroidIId_cpd00298 -> BacteroidIId_cpd00009 + BacteroidIId_cpd00184 in the cytosol. dTMP phosphatase, encoded by BacteroidIId_smc02063.
- BacteroidIId_cpd00020 + BacteroidIId_cpd00009 + BacteroidIId_cpd00002 -> BacteroidIId_cpd00067 + BacteroidIId_cpd00061 + BacteroidIId_cpd00012 + BacteroidIId_cpd00018 in the cytosol. ATP pyruvate orthophosphate phosphotransferase, encoded by BacteroidIId_smc00025.